Pathway: Propanoate metabolism - Vibrio sp. STUT-A11
KEGG pathway vib00640
Organism: Vibrio sp. STUT-A11 (Prokaryotes > Bacteria > other Gammaproteobacteria > Vibrio)
Projected from a reference pathway through KEGG orthologs, so not all of it need apply to this organism.
Only part of this genome's gene assignments is listed here.
Class: Metabolism > Carbohydrate metabolism

Reactions:
- Propenoyl-CoA <=> 3-Hydroxypropionyl-CoA. 3-Hydroxypropionyl-CoA <=> Propenoyl-CoA + H2O (R03045, EC 4.2.1.17). Catalysed by 3-hydroxyacyl-CoA dehydrogenase / enoyl-CoA hydratase / 3-hydroxybutyryl-CoA epimerase: fadJ (VspSTUT11_07570); 3-hydroxyacyl-CoA dehydrogenase / enoyl-CoA hydratase / 3-hydroxybutyryl-CoA epimerase / enoyl-CoA isomerase: fadB (VspSTUT11_00170).
- 3-Oxopropanoate => Acetyl-CoA. 3-Oxopropanoate + CoA + NAD+ <=> Acetyl-CoA + CO2 + NADH + H+ (R00705, EC 1.2.1.18, 1.2.1.27). Catalysed by malonate-semialdehyde dehydrogenase (acetylating) / methylmalonate-semialdehyde dehydrogenase: mmsA-1 (VspSTUT11_33030), iolA (VspSTUT11_40920), VspSTUT11_44680.
- 3-Oxopropanoate => Acetyl-CoA. 3-Oxopropanoate + CoA + NADP+ <=> Acetyl-CoA + CO2 + NADPH + H+ (R00706, EC 1.2.1.18). Catalysed by malonate-semialdehyde dehydrogenase (acetylating) / methylmalonate-semialdehyde dehydrogenase: mmsA-1, iolA, VspSTUT11_44680.
- (2S,3R)-3-Hydroxybutane-1,2,3-tricarboxylate <=> Succinate. (2S,3R)-3-Hydroxybutane-1,2,3-tricarboxylate <=> Pyruvate + Succinate (R00409, EC 4.1.3.30). Catalysed by methylisocitrate lyase: prpB (VspSTUT11_16440).
- Propanoyl-CoA <=> Propionyladenylate. Propionyladenylate + CoA <=> AMP + Propanoyl-CoA (R00926, EC 6.2.1.1). Catalysed by acetyl-CoA synthetase: acsA (VspSTUT11_01420).
- Propionyladenylate <=> Propanoate. ATP + Propanoate <=> Diphosphate + Propionyladenylate (R01354, EC 6.2.1.1). Catalysed by acetyl-CoA synthetase: acsA.
- Propanoyl phosphate <=> Propanoyl-CoA. Propanoyl-CoA + Orthophosphate <=> Propanoyl phosphate + CoA (R00921, EC 2.3.1.8). Catalysed by putative phosphotransacetylase: VspSTUT11_17500.
- Thiamin diphosphate + 2-Oxobutanoate => 2-(alpha-Hydroxypropyl)thiamine diphosphate. 2-Oxobutanoate + Thiamin diphosphate <=> 2-(alpha-Hydroxypropyl)thiamine diphosphate + CO2 (R10996, EC 1.2.4.4). Catalysed by 2-oxoisovalerate dehydrogenase E1 component subunit alpha: VspSTUT11_44000; 2-oxoisovalerate dehydrogenase E1 component: bkdA (VspSTUT11_44200).
- 2-(alpha-Hydroxypropyl)thiamine diphosphate + Enzyme N6-(lipoyl)lysine <=> Enzyme N6-(S-propyldihydrolipoyl)lysine + Thiamin diphosphate (R10997, EC 1.2.4.4). Catalysed by 2-oxoisovalerate dehydrogenase E1 component subunit alpha: VspSTUT11_44000; 2-oxoisovalerate dehydrogenase E1 component: bkdA.
- Enzyme N6-(S-propyldihydrolipoyl)lysine => Enzyme N6-(dihydrolipoyl)lysine + Propanoyl-CoA. Propanoyl-CoA + Enzyme N6-(dihydrolipoyl)lysine <=> CoA + Enzyme N6-(S-propyldihydrolipoyl)lysine (R10998, EC 2.3.1.168). Catalysed by 2-oxoisovalerate dehydrogenase E2 component (dihydrolipoyl transacylase): VspSTUT11_44020.
- Enzyme N6-(dihydrolipoyl)lysine => Enzyme N6-(lipoyl)lysine. Enzyme N6-(dihydrolipoyl)lysine + NAD+ <=> Enzyme N6-(lipoyl)lysine + NADH + H+ (R07618, EC 1.8.1.4). Catalysed by dihydrolipoyl dehydrogenase: lpd (VspSTUT11_04770).
- Propanoate <=> Propanoyl phosphate. ATP + Propanoate <=> ADP + Propanoyl phosphate (R01353, EC 2.7.2.1, 2.7.2.15). Catalysed by acetate kinase: ackA1 (VspSTUT11_09350), ackA2 (VspSTUT11_44840); propionate kinase: tdcD (VspSTUT11_17440).
- 3-Oxopropanoate <=> beta-Alanine. L-Alanine + 3-Oxopropanoate <=> Pyruvate + beta-Alanine (R00907, EC 2.6.1.18). Catalysed by beta-alanine--pyruvate transaminase: bauA_2 (VspSTUT11_33040).
- Acetyl-CoA => Malonyl-CoA. ATP + Acetyl-CoA + HCO3- <=> ADP + Orthophosphate + Malonyl-CoA (R00742, EC 6.4.1.2). Catalysed by acetyl-CoA carboxylase carboxyl transferase subunit beta: accD1 (VspSTUT11_07810), accD2 (VspSTUT11_42430).
- (S)-Methylmalonate semialdehyde => Propanoyl-CoA. (S)-Methylmalonate semialdehyde + CoA + NAD+ <=> Propanoyl-CoA + CO2 + NADH + H+ (R00935, EC 1.2.1.27). Catalysed by malonate-semialdehyde dehydrogenase (acetylating) / methylmalonate-semialdehyde dehydrogenase: mmsA-1, iolA, VspSTUT11_44680.
- Succinate <=> Succinyl-CoA. ATP + Succinate + CoA <=> ADP + Orthophosphate + Succinyl-CoA (R00405, EC 6.2.1.5). Catalysed by succinyl-CoA synthetase beta subunit: sucC (VspSTUT11_21700).
- Glycerone phosphate => Methylglyoxal. Glycerone phosphate <=> Methylglyoxal + Orthophosphate (R01016, EC 4.2.3.3). Catalysed by methylglyoxal synthase: mgsA_1 (VspSTUT11_40860), mgsA_2 (VspSTUT11_41180).
- Methylglyoxal => Hydroxyacetone. Methylglyoxal + NADPH + H+ <=> Hydroxyacetone + NADP+ (R02528, EC 1.1.1.-). Catalysed by NADP-dependent alcohol dehydrogenase: VspSTUT11_43590.

Modules complete in this genome:
- Methylcitrate cycle (M00982)
